Organism: Homo sapiens
Category: Metabolite Pathway / Metabolic

## Reactions
1. NADH + Dihydroxyacetone phosphate + Hydrogen Ion => NAD + Glycerol 3-phosphate; catalysed by Glycerol-3-phosphate dehydrogenase [NAD(+)], cytoplasmic (GPD1)
2. Isodocosanoyl-CoA + Glycerol 3-phosphate => Coenzyme A + LPA(i-22:0/0:0); catalysed by Glycerol-3-phosphate acyltransferase 1, mitochondrial (GPAM)
3. LPA(i-22:0/0:0) + Tetradecanoyl-CoA => Coenzyme A + PA(i-22:0/14:0); catalysed by 1-acyl-sn-glycerol-3-phosphate acyltransferase alpha (AGPAT1)
4. PA(i-22:0/14:0) + Water => DG(i-22:0/14:0/0:0) + Phosphate; catalysed by Phosphatidate phosphatase LPIN1 (LPIN1)
5. DG(i-22:0/14:0/0:0) + Heptadecanoyl-CoA => Coenzyme A + TG(i-22:0/14:0/17:0); catalysed by Diacylglycerol O-acyltransferase 1 (DGAT1)

## Linked pathways
Glycolysis via Dihydroxyacetone phosphate

## Proteins
Glycerol-3-phosphate acyltransferase 1, mitochondrial (GPAM, Q9HCL2); Glycerol-3-phosphate dehydrogenase [NAD(+)], cytoplasmic (GPD1, P21695); 1-acyl-sn-glycerol-3-phosphate acyltransferase alpha (AGPAT1, Q99943); Diacylglycerol O-acyltransferase 1 (DGAT1, O75907); Phosphatidate phosphatase LPIN1 (LPIN1, Q14693)

## Metabolites
Coenzyme A; DG(i-22:0/14:0/0:0); Dihydroxyacetone phosphate; Glycerol 3-phosphate; Heptadecanoyl-CoA; Hydrogen Ion; Isodocosanoyl-CoA; LPA(i-22:0/0:0); NAD; NADH; PA(i-22:0/14:0); Phosphate; TG(i-22:0/14:0/17:0); Tetradecanoyl-CoA; Water

## Summary
A triglyceride (TG, triacylglycerol, TAG, or triacylglyceride) is an ester derived from glycerol and three fatty acids. Triglycerides are the main constituents of body fat in humans and other animals, as well as vegetable fat. They are also present in the blood to enable the bidirectional transference of adipose fat and blood glucose from the liver, and are a major component of human skin oils. (Wikipedia) De novo biosynthesis of triglycerides is also known as the phosphatidic acid pathway, and it is mainly associated with the liver and adipose tissue. All membrane-localized enzymes are coloured dark green in the image. First, dihydroxyacetone phosphate (or glycerone phosphate) from glycolysis is used by the cytosolic enzyme glycerol-3-phosphate dehydrogenase [NAD(+)] to synthesize sn-glycerol 3-phosphate. Second, the mitochondrial outer membrane enzyme glycerol-3-phosphate acyltransferase esterifies an acyl-group to the sn-1 position of sn-glycerol 3-phosphate to form 1-acyl-sn-glycerol 3-phosphate (lysophosphatidic acid or LPA). The next three steps are localized to the endoplasmic reticulum membrane. The enzyme 1-acyl-sn-glycerol-3-phosphate acyltransferase converts LPA into phosphatidic acid (1,2-diacyl-sn-glycerol 3-phosphate) by esterifying an acyl-group to the sn-2 position of the glycerol backbone. Next, magnesium-dependent phosphatidate phosphatase catalyzes the conversion of phosphatidic acid into diacylglycerol. Last, the enzyme diacylglycerol O-acyltransferase synthesizes triacylglycerol from diacylglycerol and a fatty acyl-CoA.

## References
PMID 18238778, PMID 21873652, PMID 16214399, PMID 8944226, PMID 24549054, PMID 7772607, PMID 14702039, PMID 17974005

Pathway: De Novo Triacylglycerol Biosynthesis TG(i-22:0/14:0/17:0) (SMP0041672, PW042576)